Aminoacyl-tRNA biosynthesis in Faecalibacterium prausnitzii 9 (metagenomic species pangenome msp_0457)
Subsystem of Gut microbiome atlas model msp_0457, a genome-scale metabolic model of Faecalibacterium prausnitzii 9 (metagenomic species pangenome msp_0457). It holds 18 reactions.
The model file names no subsystems; reactions are grouped by the subsystem or pathway that their identifiers have in BiGG, VMH, KEGG or MetaCyc, so a group may be only a fragment of its pathway.

1. L-Tyrosine:tRNA(Tyr) ligase (AMP-forming) (rxn06280), EC 6.1.1.1
   ATP + H+ + L-Tyrosine + tRNA(Tyr) → PPi + AMP + L-Tyrosyl-tRNA(Tyr)  (cytosol)

2. L-Alanine:tRNA(Ala) ligase (AMP-forming) (rxn06300), EC 6.1.1.7
   ATP + L-Alanine + H+ + tRNA(Ala) → PPi + AMP + L-Alanyl-tRNA  (cytosol)

3. L-Arginine:tRNA(Arg) ligase (AMP-forming) (rxn06432), EC 6.1.1.19
   ATP + L-Arginine + H+ + tRNA(Arg) → PPi + AMP + L-Arginyl-tRNA  (cytosol)

4. L-Asparagine:tRNA(Asn) ligase (AMP-forming) (rxn06434), EC 6.1.1.22
   ATP + H+ + L-Asparagine + tRNA(Asn) → PPi + AMP + Asn-tRNA(Asn)  (cytosol)

5. L-Cysteine:tRNA(Cys) ligase (AMP-forming) (rxn06435), EC 6.1.1.16
   ATP + H+ + L-Cysteine + tRNA(Cys) → PPi + AMP + L-Cysteinyl-tRNA(Cys)  (cytosol)

6. L-Glutamine:tRNA(Gln) ligase (AMP-forming) (rxn06437), EC 6.1.1.18
   ATP + L-Glutamine + H+ + tRNA(Gln) → PPi + AMP + Gln-tRNA(Gln)  (cytosol)

7. Glycine:tRNA(Gly) ligase (AMP-forming) (rxn06438), EC 6.1.1.14
   ATP + Glycine + H+ + tRNA(Gly) → PPi + AMP + Glycyl-tRNA(Gly)  (cytosol)

8. L-Histidine:tRNA(His) ligase (AMP-forming) (rxn06439), EC 6.1.1.21
   ATP + H+ + L-Histidine + tRNA(His) → PPi + AMP + L-Histidyl-tRNA(His)  (cytosol)

9. L-Isoleucine:tRNA(Ile) ligase (AMP-forming) (rxn06440), EC 6.1.1.5
   ATP + H+ + L-Isoleucine + tRNA(Ile) → PPi + AMP + L-Isoleucyl-tRNA(Ile)  (cytosol)

10. L-Leucine:tRNA(Leu) ligase (AMP-forming) (rxn06441), EC 6.1.1.4
   ATP + H+ + L-Leucine + tRNA(Leu) → PPi + AMP + L-Leucyl-tRNA  (cytosol)

11. L-Methionine:tRNAMet ligase (AMP-forming) (rxn06443), EC 6.1.1.10
   ATP + L-Methionine + H+ + tRNA(Met) → PPi + AMP + L-Methionyl-tRNA  (cytosol)

12. L-Phenylalanine:tRNA(Ala) ligase (AMP-forming) (rxn06444), EC 6.1.1.20
   ATP + L-Phenylalanine + H+ + tRNA(Phe) → PPi + AMP + L-Phenylalanyl-tRNA(Phe)  (cytosol)

13. L-Proline:tRNA(Pro) ligase (AMP-forming) (rxn06445), EC 6.1.1.15
   ATP + H+ + L-Proline + tRNA(Pro) → PPi + AMP + L-Prolyl-tRNA(Pro)  (cytosol)

14. L-Serine:tRNA(Ser) ligase (AMP-forming) (rxn06446), EC 6.1.1.11
   ATP + L-Serine + tRNA(Ser) → PPi + AMP + L-Seryl-tRNA(Ser)  (cytosol)

15. L-Threonine:tRNA(Thr) ligase (AMP-forming) (rxn06447), EC 6.1.1.3
   ATP + L-Threonine + tRNA(Thr) → PPi + AMP + L-Threonyl-tRNA(Thr)  (cytosol)

16. L-Tryptophan -tRNA(Trp) ligase (AMP-forming) (rxn06448), EC 6.1.1.2
   ATP + L-Tryptophan + H+ + tRNA(Trp) → PPi + AMP + L-Tryptophanyl-tRNA(Trp)  (cytosol)

17. L-Valine:tRNAVal ligase (AMP-forming) (rxn06449), EC 6.1.1.9
   ATP + H+ + L-Valine + tRNA(Val) → PPi + AMP + L-Valyl-tRNA(Val)  (cytosol)

18. L-Aspartate:tRNA(Asp) ligase (AMP-forming) (rxn06936), EC 6.1.1.12, 6.1.1.23
   ATP + L-Aspartate + H+ + tRNA(Asp) → PPi + AMP + L-Aspartyl-tRNA(Asp)  (cytosol)